Fructose and mannose metabolism in Rhodococcus rhodochrous ATCC 17895
Subsystem of AGORA2 Rhodococcus rhodochrous ATCC 17895, a genome-scale metabolic model of Rhodococcus rhodochrous ATCC 17895, version 2.01. It holds 11 reactions and 15 genes.

1. D-Fructose 1-Phosphate D-Glyceraldehyde-3-Phosphate-Lyase, EC 4.1.2.13
   D-Fructose 1-phosphate <=> Dihydroxyacetone phosphate + D-Glyceraldehyde  (cytosol)
   Genes: L299_RS0110270

2. GDP-D-Mannose Dehydratase, EC 4.2.1.47
   GDP-alpha-D-mannose(2-) => GDP-4-dehydro-6-deoxy-alpha-D-mannose(2-) + H2O  (cytosol)
   Genes: L299_RS0109765 or L299_RS0109820

3. GDP-L-Fucose Synthase, EC 1.1.1.271
   GDP-4-dehydro-6-deoxy-alpha-D-mannose(2-) + H+ + NADPH => GDP-L-fucose(2-) + NADP+  (cytosol)
   Genes: L299_RS0109770 or L299_RS0109825 or L299_RS0133065

4. Hexokinase (D-Mannose:ATP), EC 2.7.1.1, 2.7.1.7
   ATP + D-Mannose => ADP + H+ + D-Mannose 6-phosphate  (cytosol)

5. Mannose-6-Phosphate Isomerase, EC 5.3.1.8
   D-Mannose 6-phosphate <=> D-Fructose 6-phosphate  (cytosol)
   Genes: L299_RS0101635 or L299_RS0124560

6. D-Fructose-6-phosphate D-erythrose-4-phosphate-lyase, EC 4.1.2.22
   D-Fructose 6-phosphate + phosphate => Acetyl phosphate + D-Erythrose 4-phosphate + H2O  (cytosol)
   Genes: L299_RS0118120 or L299_RS0120730

7. mannitol-1-phosphate 5-dehydrogenase, EC 1.1.1.17
   D-Mannitol 1-phosphate + NAD+ <=> D-Fructose 6-phosphate + H+ + NADH  (cytosol)

8. Phosphomannomutase, EC 5.4.2.8
   D-Mannose 1-phosphate <=> D-Mannose 6-phosphate  (cytosol)
   Genes: L299_RS0101645

9. D-mannitol dehydrogenase, EC 1.1.1.67, 1.1.1.11
   D-Mannitol + NAD+ <=> D-Fructose + H+ + NADH  (cytosol)
   Genes: L299_RS0119750

10. Hexokinase (D-Fructose:ATP), EC 2.7.1.1, 2.7.1.4
   ATP + D-Fructose => ADP + D-Fructose 6-phosphate + H+  (cytosol)
   Genes: L299_RS0119785

11. D-Sorbitol Dehydrogenase (D-Fructose Producing), EC 1.1.1.14, 1.1.1.15
   NAD+ + D-glucitol => D-Fructose + H+ + NADH  (cytosol)
   Genes: L299_RS0104115 or L299_RS0119755

Genes: L299_RS0118120, L299_RS0120730, L299_RS0110270, L299_RS0109770, L299_RS0109825, L299_RS0133065, L299_RS0109765, L299_RS0109820, L299_RS0119785, L299_RS0101635, L299_RS0124560, L299_RS0119750, L299_RS0101645, L299_RS0104115, L299_RS0119755